palmitoleate biosynthesis I (from (5Z)-dodec-5-enoate) in an organism or community that the file does not name
Subsystem of GCA_030284685.1 (dienerlab/2026_strain_course), a genome-scale metabolic model of an organism or community that the file does not name. It holds 50 reactions and 9 genes.

1. Dodecanoyl-[acyl-carrier protein]:malonyl-CoA C-acyltransferase(decarboxylating, oxoacyl- and enoyl-reducing), EC 1.3.1.9
   H+ + NADH + (2E)-Dodecenoyl-[acp] -> NAD + Dodecanoyl-ACP  (cytosol)
   Genes: JASUZV010000005_1_31 or JASUZV010000016_1_13
   KEGG R04724; MetaNetX MNXR109080

2. dodecanoyl-[acyl-carrier-protein]:malonyl-[acyl-carrier-protein] C-acyltransferase (decarboxylating), EC 2.3.1.180
   H+ + Dodecanoyl-ACP + Malonyl-acyl-carrierprotein- -> CO2 + 3-oxotetradecanoyl-acp + ACP  (cytosol)
   Genes: JASUZV010000005_1_31 or JASUZV010000016_1_11 or JASUZV010000016_1_15 or JASUZV010000016_1_16
   KEGG R04726; MetaNetX MNXR109082

3. Dodecanoyl-[acyl-carrier-protein] hydrolase, EC 3.1.2.21
   H2O + Dodecanoyl-ACP -> H+ + ACP + ddca  (cytosol)
   Genes: JASUZV010000002_1_16 or JASUZV010000003_1_156 or JASUZV010000005_1_31 or JASUZV010000015_1_22
   KEGG R04014; MetaNetX MNXR108591

4. (3R)-3-Hydroxybutanoyl-[acyl-carrier-protein] hydro-lyase, EC 4.2.1.59
   (R)-3-Hydroxybutanoyl-[acyl-carrier protein] -> H2O + But-2-enoyl-[acyl-carrier protein]  (cytosol)
   Genes: JASUZV010000016_1_18
   KEGG R04428; MetaNetX MNXR94886

5. Butyryl-[acyl-carrier protein]:malonyl-CoA C-acyltransferase(decarboxylating, oxoacyl- and enoyl-reducing), EC 1.3.1.9
   H+ + NADH + But-2-enoyl-[acyl-carrier protein] -> NAD + Butyryl-ACP  (cytosol)
   Genes: JASUZV010000005_1_31 or JASUZV010000016_1_13
   KEGG R04429; MetaNetX MNXR108883

6. butyryl-[acyl-carrier protein]:malonyl-[acyl-carrier-protein] C-acyltransferase (decarboxylating), EC 2.3.1.180
   H+ + Butyryl-ACP + Malonyl-acyl-carrierprotein- -> CO2 + 3-Oxohexanoyl-[acp] + ACP  (cytosol)
   Genes: JASUZV010000005_1_31 or JASUZV010000016_1_11 or JASUZV010000016_1_15 or JASUZV010000016_1_16
   KEGG R04952; MetaNetX MNXR109245

7. 3-hydroxyacyl-[acyl-carrier-protein] dehydratase (n-C4:0), EC 4.2.1.59
   (R)-3-Hydroxyacyl-[acyl-carrier protein] <-> H2O + But-2-enoyl-[acyl-carrier protein]  (cytosol)
   Genes: JASUZV010000016_1_18

8. (3R)-3-Hydroxybutanoyl-[acyl-carrier-protein] hydro-lyase, EC 4.2.1.59
   D-3-Hydroxyhexanoyl-[acp] <-> H2O + (2E)-Hexenoyl-[acp]  (cytosol)
   Genes: JASUZV010000005_1_31 or JASUZV010000016_1_15 or JASUZV010000016_1_18
   KEGG R04954; MetaNetX MNXR94887

9. Hexanoyl-[acyl-carrier protein]:malonyl-CoA C-acyltransferase(decarboxylating, oxoacyl- and enoyl-reducing), EC 1.3.1.9
   H+ + NADH + (2E)-Hexenoyl-[acp] -> NAD + Hexanoyl-ACP  (cytosol)
   Genes: JASUZV010000005_1_31 or JASUZV010000016_1_13
   KEGG R04955; MetaNetX MNXR109246

10. hexanoyl-[acyl-carrier protein]:malonyl-[acyl-carrier-protein] C-acyltransferase (decarboxylating), EC 2.3.1.180
   H+ + Hexanoyl-ACP + Malonyl-acyl-carrierprotein- -> CO2 + 3-oxooctanoyl-acp + ACP  (cytosol)
   Genes: JASUZV010000005_1_31 or JASUZV010000016_1_11 or JASUZV010000016_1_15 or JASUZV010000016_1_16
   KEGG R04957; MetaNetX MNXR109248

11. (3R)-3-Hydroxypalmitoyl-[acyl-carrier-protein] hydro-lyase, EC 4.2.1.59
   R-3-hydroxypalmitoyl-acyl-carrierprotein- <-> H2O + (2E)-Hexadecenoyl-[acp]  (cytosol)
   Genes: JASUZV010000005_1_31 or JASUZV010000016_1_15 or JASUZV010000016_1_18
   KEGG R04544; MetaNetX MNXR94881

12. Hexadecanoyl-[acyl-carrier protein]:malonyl-CoA C-acyltransferase(decarboxylating, oxoacyl- and enoyl-reducing), EC 1.3.1.9
   H+ + NADH + (2E)-Hexadecenoyl-[acp] -> NAD + hexadecanoyl-acp  (cytosol)
   Genes: JASUZV010000005_1_31 or JASUZV010000016_1_13
   KEGG R04969; MetaNetX MNXR109258

13. trans hexadecenoyl-[acp] reductase, EC 1.3.1.9
   H+ + NADH + (2E)-Hexadecenoyl-[acp] -> NAD + Palmitoyl-ACP  (cytosol)
   Genes: JASUZV010000016_1_13

14. 3-oxoacyl-[acyl-carrier-protein] synthase (n-C18:0), EC 2.3.1.179, 2.3.1.41
   H+ + Malonyl-acyl-carrierprotein- + Palmitoyl-ACP -> CO2 + ACP + 3-Oxooctadecanoyl-[acyl-carrier protein]  (cytosol)
   Genes: JASUZV010000016_1_16

15. (3R)-3-Hydroxybutanoyl-[acyl-carrier-protein] hydro-lyase, EC 4.2.1.59
   (R)-3-Hydroxydecanoyl-[acyl-carrier protein] <-> H2O + (2E)-Decenoyl-[acp]  (cytosol)
   Genes: JASUZV010000005_1_31 or JASUZV010000016_1_15 or JASUZV010000016_1_18
   KEGG R04535; MetaNetX MNXR94876

16. Decanoyl-[acyl-carrier protein]:malonyl-CoA C-acyltransferase(decarboxylating, oxoacyl- and enoyl-reducing), EC 1.3.1.9
   H+ + NADH + (2E)-Decenoyl-[acp] -> NAD + Decanoyl-ACP  (cytosol)
   Genes: JASUZV010000005_1_31 or JASUZV010000016_1_13
   KEGG R04961; MetaNetX MNXR109252

17. Decanoyl-[acyl-carrier protein]:malonyl-[acyl-carrier-protein] C-acyltransferase (decarboxylating), EC 2.3.1.180
   H+ + Decanoyl-ACP + Malonyl-acyl-carrierprotein- -> CO2 + 3-oxododecanoyl-acp + ACP  (cytosol)
   Genes: JASUZV010000005_1_31 or JASUZV010000016_1_11 or JASUZV010000016_1_15 or JASUZV010000016_1_16
   KEGG R04963; MetaNetX MNXR109254

18. fatty-acyl-ACP hydrolase, EC 3.1.2.14
   H2O + Decanoyl-ACP -> H+ + ACP + Decanoate  (cytosol)
   KEGG R08158; MetaNetX MNXR111735

19. (3R)-3-Hydroxybutanoyl-[acyl-carrier-protein] hydro-lyase, EC 4.2.1.59
   (R)-3-Hydroxyoctanoyl-[acyl-carrier protein] -> H2O + (2E)-Octenoyl-[acp]  (cytosol)
   Genes: JASUZV010000005_1_31 or JASUZV010000016_1_15 or JASUZV010000016_1_18
   KEGG R04537; MetaNetX MNXR94888

20. Octanoyl-[acyl-carrier protein]:malonyl-CoA C-acyltransferase(decarboxylating, oxoacyl- and enoyl-reducing), EC 1.3.1.9
   H+ + NADH + (2E)-Octenoyl-[acp] -> NAD + Octanoyl-ACP  (cytosol)
   Genes: JASUZV010000005_1_31 or JASUZV010000016_1_13
   KEGG R04958; MetaNetX MNXR109249

21. Octanoyl-[acyl-carrier protein]:malonyl-[acyl-carrier-protein] C-acyltransferase (decarboxylating), EC 2.3.1.180
   H+ + Octanoyl-ACP + Malonyl-acyl-carrierprotein- -> CO2 + 3-oxodecanoyl-acp + ACP  (cytosol)
   Genes: JASUZV010000005_1_31 or JASUZV010000016_1_11 or JASUZV010000016_1_15 or JASUZV010000016_1_16
   KEGG R04960; MetaNetX MNXR109251

22. fatty-acyl-ACP hydrolase, EC 3.1.2.14
   H2O + Octanoyl-ACP -> H+ + ACP + octanoate  (cytosol)
   KEGG R08157; MetaNetX MNXR111734

23. (3R)-3-Hydroxypalmitoyl-[acyl-carrier-protein] hydro-lyase, EC 4.2.1.59
   HMA <-> H2O + (2E)-Tetradecenoyl-[acp]  (cytosol)
   Genes: JASUZV010000005_1_31 or JASUZV010000016_1_15 or JASUZV010000016_1_18
   KEGG R04568; MetaNetX MNXR94879

24. Tetradecanoyl-[acyl-carrier protein]:malonyl-CoA C-acyltransferase(decarboxylating, oxoacyl- and enoyl-reducing), EC 1.3.1.9
   H+ + NADH + (2E)-Tetradecenoyl-[acp] -> NAD + Myristoyl-ACP  (cytosol)
   Genes: JASUZV010000005_1_31 or JASUZV010000016_1_13
   KEGG R04966; MetaNetX MNXR109255

25. Tetradecanoyl-[acyl-carrier protein]:malonyl-[acyl-carrier-protein] C-acyltransferase (decarboxylating), EC 2.3.1.180
   H+ + Myristoyl-ACP + Malonyl-acyl-carrierprotein- -> CO2 + 3-oxohexadecanoyl-acp + ACP  (cytosol)
   Genes: JASUZV010000005_1_31 or JASUZV010000016_1_11 or JASUZV010000016_1_15 or JASUZV010000016_1_16
   KEGG R04968; MetaNetX MNXR109257

26. fatty-acyl-ACP hydrolase, EC 3.1.2.14
   H2O + Myristoyl-ACP -> H+ + ACP + Myristic acid  (cytosol)
   KEGG R08159; MetaNetX MNXR111736

27. Acyl-[acyl-carrier-protein]:malonyl-[acyl-carrier-protein] C-acyltransferase (decarboxylating), EC 2.3.1.180
   H+ + Malonyl-acyl-carrierprotein- + Acetyl-ACP -> CO2 + Acetoacetyl-ACP + ACP  (cytosol)
   Genes: JASUZV010000005_1_31 or JASUZV010000016_1_11 or JASUZV010000016_1_15 or JASUZV010000016_1_16
   KEGG R04355; MetaNetX MNXR100912

28. acyl-[acyl-carrier-protein]:NAD+ oxidoreductase, EC 1.3.1.9
   H+ + NADH + trans-2,3-Dehydroacyl-[acyl-carrier protein] -> NAD + Acyl-[acyl-carrier protein]  (cytosol)
   Genes: JASUZV010000016_1_13
   KEGG R01403; MetaNetX MNXR106970

29. (3R)-3-Hydroxypalmitoyl-[acyl-carrier protein] hydro-lyase, EC 4.2.1.59
   R-3-hydroxypalmitoyl-acyl-carrierprotein- <-> H2O + 2-Hexadecenoyl-[acyl-carrier protein]  (cytosol)
   Genes: JASUZV010000016_1_18

30. rxn07579, EC 1.3.1.9
   H+ + NADH + (2E)-Octadecenoyl-[acp] -> NAD + Stearoyl-[acyl-carrier protein]  (cytosol)
   Genes: JASUZV010000016_1_13
   KEGG R07765; MetaNetX MNXR111353

31. RXN-9548, EC 3.1.2.14
   H2O + Stearoyl-[acyl-carrier protein] -> H+ + ACP + ocdca  (cytosol)

32. 3-hydroxyacyl-[acyl-carrier-protein] dehydratase (n-C12:1), EC 4.2.1.59
   (R)-3-hydroxy-cis-dodec-5-enoyl-[acyl-carrier protein] -> H2O + trans-3-cis-5-dodecenoyl-[acyl-carrier protein]  (cytosol)
   Genes: JASUZV010000016_1_18

33. enoyl-[acyl-carrier-protein] reductase (NADH) (n-C12:1), EC 1.3.1.9
   H+ + NADH + trans-3-cis-5-dodecenoyl-[acyl-carrier protein] <-> NAD + cis-dodec-5-enoyl-[acyl-carrier protein]  (cytosol)
   Genes: JASUZV010000016_1_13

34. 3-oxoacyl-[acyl-carrier-protein] synthase (n-C14:1), EC 2.3.1.179, 2.3.1.41
   H+ + Malonyl-acyl-carrierprotein- + cis-dodec-5-enoyl-[acyl-carrier protein] -> CO2 + ACP + 3-oxo-cis-myristol-7-eoyl-[acyl-carrier protein]  (cytosol)
   Genes: JASUZV010000016_1_16

35. 3-hydroxyacyl-[acyl-carrier-protein] dehydratase (n-C14:1), EC 4.2.1.59
   (R)-3-hydroxy-cis-myristol-7-eoyl-[acyl-carrier protein] -> H2O + trans-3-cis-7-myristoleoyl-[acyl-carrier protein]  (cytosol)
   Genes: JASUZV010000016_1_18

36. enoyl-[acyl-carrier-protein] reductase (NADH) (n-C14:1), EC 1.3.1.9
   H+ + NADH + trans-3-cis-7-myristoleoyl-[acyl-carrier protein] <-> NAD + Tetradecenoyl-ACP  (cytosol)
   Genes: JASUZV010000016_1_13

37. 3-oxoacyl-[acyl-carrier-protein] synthase (n-C16:1), EC 2.3.1.179, 2.3.1.41
   H+ + Malonyl-acyl-carrierprotein- + Tetradecenoyl-ACP -> CO2 + ACP + 3-oxo-cis-palm-9-eoyl-[acyl-carrier protein]  (cytosol)
   Genes: JASUZV010000016_1_16

38. 3-hydroxyacyl-[acyl-carrier-protein] dehydratase (n-C16:1), EC 4.2.1.59
   (R)-3-hydroxy-cis-palm-9-eoyl-[acyl-carrier protein] -> H2O + trans-3-cis-9-palmitoleoyl-[acyl-carrier protein]  (cytosol)
   Genes: JASUZV010000016_1_18

39. enoyl-[acyl-carrier-protein] reductase (NADH) (n-C16:1), EC 1.3.1.9
   H+ + NADH + trans-3-cis-9-palmitoleoyl-[acyl-carrier protein] <-> NAD + Hexadecenoyl-ACP  (cytosol)
   Genes: JASUZV010000016_1_13

40. 3-oxoacyl-[acyl-carrier-protein] synthase (n-C18:1), EC 2.3.1.179, 2.3.1.41
   H+ + Malonyl-acyl-carrierprotein- + Hexadecenoyl-ACP -> CO2 + ACP + 3-oxo-cis-vacc-11-enoyl-[acyl-carrier protein]  (cytosol)
   Genes: JASUZV010000016_1_16

41. 3-hydroxyacyl-[acyl-carrier-protein] dehydratase (n-C18:0), EC 4.2.1.59
   R-3-Hydroxyoctadecanoyl-acyl-carrierprotein- -> H2O + trans-octadec-2-enoyl-[acyl-carrier protein]  (cytosol)
   Genes: JASUZV010000016_1_18
   KEGG R07764; MetaNetX MNXR94883

42. 3-hydroxyacyl-[acyl-carrier-protein] dehydratase (n-C18:1), EC 4.2.1.59
   (R)-3-hydroxy-cis-vacc-11-enoyl-[acyl-carrier protein] -> H2O + trans-3-cis-11-vacceoyl-[acyl-carrier protein]  (cytosol)
   Genes: JASUZV010000016_1_18

43. enoyl-[acyl-carrier-protein] reductase (NADH) (n-C18:1), EC 1.3.1.9
   H+ + NADH + trans-3-cis-11-vacceoyl-[acyl-carrier protein] <-> NAD + Octadecenoyl-ACP  (cytosol)
   Genes: JASUZV010000016_1_13

44. 3-oxoacyl-[acyl-carrier-protein] synthase (n-C12:1), EC 2.3.1.179, 2.3.1.41
   H+ + Malonyl-acyl-carrierprotein- + cis-dec-3-enoyl-[acyl-carrier protein] -> CO2 + ACP + 3-oxo-cis-dodec-5-enoyl-[acyl-carrier protein]  (cytosol)
   Genes: JASUZV010000016_1_16

45. fatty-acyl-ACP hydrolase, EC 3.1.2.14
   H2O + Octadecanoyl-ACP -> H+ + ACP + ocdca  (cytosol)

46. b-ketoacyl synthetase (Iso-C14:0), EC 2.3.1.179, 2.3.1.41
   12 H+ + 8 NADPH + 4 Malonyl-acyl-carrierprotein- + Iso-C6:0 ACP -> 4 H2O + 4 CO2 + 8 NADP + 4 ACP + Iso-C14:0 ACP  (cytosol)
   Genes: JASUZV010000016_1_16

47. b-ketoacyl synthetase (Iso-C15:0), EC 2.3.1.179, 2.3.1.41
   12 H+ + 8 NADPH + 4 Malonyl-acyl-carrierprotein- + Iso-C7:0 ACP -> 4 H2O + 4 CO2 + 8 NADP + 4 ACP + iso-C15:0 ACP  (cytosol)
   Genes: JASUZV010000016_1_16

48. b-ketoacyl synthetase (C15:0), EC 2.3.1.179, 2.3.1.41
   15 H+ + 10 NADPH + 5 Malonyl-acyl-carrierprotein- + Fatty Acid (n-C5:0 ACP) -> 5 H2O + 5 CO2 + 10 NADP + 5 ACP + pentadecanoyl-ACP (n-C15:0ACP)  (cytosol)
   Genes: JASUZV010000016_1_16

49. b-ketoacyl synthetase (Iso-C16:0), EC 2.3.1.179, 2.3.1.41
   15 H+ + 10 NADPH + 5 Malonyl-acyl-carrierprotein- + Iso-C6:0 ACP -> 5 H2O + 5 CO2 + 10 NADP + 5 ACP + Iso-C16:0 ACP  (cytosol)
   Genes: JASUZV010000016_1_16

50. b-ketoacyl synthetase (C17:0), EC 2.3.1.179, 2.3.1.41
   18 H+ + 12 NADPH + 6 Malonyl-acyl-carrierprotein- + Fatty Acid (n-C5:0 ACP) -> 6 H2O + 6 CO2 + 12 NADP + 6 ACP + heptadecanoyl-ACP (n-C17:0ACP)  (cytosol)
   Genes: JASUZV010000016_1_16